KBase model GCF_000024545.1: Valine, leucine and isoleucine biosynthesis
Organism: Stackebrandtia nassauensis DSM 44728
10 reactions and 8 genes.
The model file names no subsystems; reactions are grouped by the subsystem or pathway that their identifiers have in BiGG, VMH, KEGG or MetaCyc, so a group may be only a fragment of its pathway.

1. (S)-2-Aceto-2-hydroxybutanoate:NADP+ oxidoreductase (isomerizing) (rxn03436_c0), EC 1.1.1.86, 5.4.99.3
   2-Aceto-2-hydroxybutanoate <-> (R)-3-Hydroxy-3-methyl-2-oxopentanoate  (cytosol)
   Genes: SNAS_RS21475
   KEGG R05069

2. (R)-2,3-Dihydroxy-3-methylpentanoate:NADP+ oxidoreductase (isomerizing) (rxn03435_c0), EC 1.1.1.86
   NADP + 2,3-Dihydroxy-3-methylvalerate <-> NADPH + H+ + (R)-3-Hydroxy-3-methyl-2-oxopentanoate  (cytosol)
   Genes: SNAS_RS21475
   KEGG R05068

3. L-Valine:pyruvate aminotransferase (rxn00904_c0), EC 2.6.1.66
   Pyruvate + L-Valine <-> L-Alanine + 3-Methyl-2-oxobutanoate  (cytosol)
   Genes: SNAS_RS01460
   KEGG R01215

4. acetyl-CoA:3-methyl-2-oxobutanoate C-acetyltransferase (thioester-hydrolysing, carboxymethyl-forming) (rxn00902_c0), EC 2.3.3.13, 4.1.3.12
   H2O + Acetyl-CoA + 3-Methyl-2-oxobutanoate -> CoA + H+ + 2-Isopropylmalate  (cytosol)
   Genes: SNAS_RS02435
   KEGG R01213

5. 2-Isopropylmalate hydro-lyase (rxn02789_c0), EC 4.2.1.33
   2-Isopropylmalate <-> H2O + 2-Isopropylmaleate  (cytosol)
   Genes: SNAS_RS24705 or SNAS_RS24710 or (SNAS_RS24710 and SNAS_RS24705)
   KEGG R03968

6. 3-Isopropylmalate hydro-lyase (rxn02811_c0), EC 4.2.1.33
   3-Isopropylmalate <-> H2O + 2-Isopropylmaleate  (cytosol)
   Genes: SNAS_RS24705 or SNAS_RS24710 or (SNAS_RS24710 and SNAS_RS24705)
   KEGG R04001

7. 3-Isopropylmalate:NAD+ oxidoreductase (rxn03062_c0), EC 1.1.1.85
   NAD + 3-Isopropylmalate <-> NADH + H+ + 2-isopropyl-3-oxosuccinate  (cytosol)
   Genes: SNAS_RS21165
   KEGG R04426

8. L-Isoleucine:NAD+ oxidoreductase(deaminating) (rxn01573_c0), EC 1.4.1.9
   H2O + NAD + L-Isoleucine <-> NADH + NH3 + H+ + 3MOP  (cytosol)
   Genes: SNAS_RS29585
   KEGG R02196

9. (R)-2,3-Dihydroxy-3-methylpentanoate hydro-lyase (rxn03437_c0), EC 4.2.1.9
   2,3-Dihydroxy-3-methylvalerate -> H2O + 3MOP  (cytosol)
   Genes: SNAS_RS21500
   KEGG R05070

10. (R)-2,3-Dihydroxy-3-methylbutanoate:NADP+ oxidoreductase (isomerizing) (rxn03068_c0), EC 1.1.1.86
   NADP + 2,3-Dihydroxy-isovalerate <-> NADPH + H+ + 2-Oxo-3-hydroxyisovalerate  (cytosol)
   Genes: SNAS_RS21475
   KEGG R04440

Genes: SNAS_RS02435, SNAS_RS21475, SNAS_RS01460, SNAS_RS24705, SNAS_RS24710, SNAS_RS21165, SNAS_RS29585, SNAS_RS21500